# Cardiolipin Biosynthesis CL(8:0/14:0/21:0/a-21:0) (SMP0230291)

Organism: Homo sapiens
Category: Metabolite Pathway / Metabolic

## Description
Cardiolipin (CL) is an important component of the inner mitochondrial membrane where it constitutes about 20% of the total lipid composition. It is essential for the optimal function of numerous enzymes that are involved in mitochondrial energy metabolism (Wikipedia). Cardiolipin biosynthesis occurs mainly in the mitochondria, but there also exists an alternative synthesis route for CDP-diacylglycerol that takes place in the endoplasmic reticulum. This second route may supplement this pathway. All membrane-localized enzymes are coloured dark green in the image. First, dihydroxyacetone phosphate (or glycerone phosphate) from glycolysis is used by the cytosolic enzyme glycerol-3-phosphate dehydrogenase [NAD(+)] to synthesize sn-glycerol 3-phosphate. Second, the mitochondrial outer membrane enzyme glycerol-3-phosphate acyltransferase esterifies an acyl-group to the sn-1 position of sn-glycerol 3-phosphate to form 1-acyl-sn-glycerol 3-phosphate (lysophosphatidic acid or LPA). Third, the enzyme 1-acyl-sn-glycerol-3-phosphate acyltransferase converts LPA into phosphatidic acid (PA or 1,2-diacyl-sn-glycerol 3-phosphate) by esterifying an acyl-group to the sn-2 position of the glycerol backbone. PA is then transferred to the inner mitochondrial membrane to continue cardiolipin synthesis. Fourth, magnesium-dependent phosphatidate cytidylyltransferase catalyzes the conversion of PA into CDP-diacylglycerol. Fifth, CDP-diacylglycerol--glycerol-3-phosphate 3-phosphatidyltransferase synthesizes phosphatidylglycerophosphate (PGP). Sixth, phosphatidylglycerophosphatase and protein-tyrosine phosphatase dephosphorylates PGP to form phosphatidylglycerol (PG). Last, cardiolipin synthase catalyzes the synthesis of cardiolipin by transferring a phosphatidyl group from a second CDP-diacylglycerol to PG. It requires a divalent metal cation cofactor.

## Reactions among these elements
1. Dihydroxyacetone phosphate + NADH => Glycerol 3-phosphate + NAD; catalyst: Glycerol-3-phosphate dehydrogenase [NAD(+)], cytoplasmic (GPD1)
2. Octanoyl-CoA + Glycerol 3-phosphate => Coenzyme A + LysoPA(8:0/0:0); catalyst: Glycerol-3-phosphate acyltransferase (GPAM)
3. LysoPA(8:0/0:0) + Tetradecanoyl-CoA  => Coenzyme A + PA(8:0/14:0); catalyst: 1-Acyl-sn-glycerol-3-phosphate acyltransferase epsilon

## Proteins
Glycerol-3-phosphate dehydrogenase [NAD(+)], cytoplasmic (GPD1, P21695); 1-Acyl-sn-glycerol-3-phosphate acyltransferase epsilon (AGPAT5, Q9NUQ2); Phosphatidate cytidylyltransferase 2 (CDS2, O95674); CDP-diacylglycerol--glycerol-3-phosphate 3-phosphatidyltransferase, mitochondrial (PGS1, Q32NB8); Phosphatidylglycerophosphatase and protein-tyrosine phosphatase 1 (PTPMT1, Q8WUK0); Cardiolipin synthase (CRLS1, Q9UJA2); Glycerol-3-phosphate acyltransferase

## Genes in the diagram
GPAM

## Metabolites
Coenzyme A; Cytidine monophosphate; Cytidine triphosphate; Dihydroxyacetone phosphate; Glycerol 3-phosphate; Hydrogen Ion; LysoPA(8:0/0:0); NAD; NADH; Octanoyl-CoA; PA(8:0/14:0); PG(16:0/16:0); Phosphate; Pyrophosphate; Tetradecanoyl-CoA ; Water

## References
PMID 16678169, PMID 21173190, PMID 22409430, PMID 18238778, PMID 16460752, PMID 24549054, PMID 7772607, PMID 14702039, PMID 17974005